Model Exported from COBRA Toolbox (pwendering/COMMIT): Transport (part 2 of 2)
Organism: an organism or community that the file does not name
289 reactions and 184 genes.
The model file names no subsystems; reactions are grouped by the subsystem or pathway that their identifiers have in BiGG, VMH, KEGG or MetaCyc, so a group may be only a fragment of its pathway.

130. MNXR100753_c
   2 H+ [cytosol] + H2 [cytosol] + Ubiquinone-8 [cytosol] => Ubiquinol-8 [cytosol] + 2 H+ [extracellular space]
   Genes: Soil782|Soil782.peg.1581 and Soil782|Soil782.peg.796

131. MNXR136581_c
   H+ [cytosol] + Diphosphate [cytosol] => H+ [extracellular space] + PPi [extracellular space]
   Genes: Soil782|Soil782.peg.1142

132. MNXR96495_c
   H2O [cytosol] + ATP [cytosol] + Cd2 plus [cytosol] => H+ [cytosol] + ADP [cytosol] + Phosphate [cytosol] + Cd2 plus [extracellular space]
   Genes: Soil782|Soil782.peg.536 or Soil782|Soil782.peg.1304 or Soil782|Soil782.peg.916

133. MNXR96498_c
   Cd2 plus [cytosol] + H+ [extracellular space] + Potassium [extracellular space] <=> H+ [cytosol] + Potassium [cytosol] + Cd2 plus [extracellular space]
   Genes: Soil782|Soil782.peg.932 or Soil782|Soil782.peg.1179

134. MNXR100939_e
   Potassium [cytosol] + H+ [extracellular space] => H+ [cytosol] + Potassium [extracellular space]
   Genes: Soil782|Soil782.peg.2237 or Soil782|Soil782.peg.2267 or Soil782|Soil782.peg.651

135. MNXR134967_e
   H+ [extracellular space] + Potassium [extracellular space] + Cadmium [cytosol] => H+ [cytosol] + Potassium [cytosol] + Cadmium [extracellular space]
   Genes: Soil782|Soil782.peg.1981 or Soil782|Soil782.peg.937 or (Soil782|Soil782.peg.1981 and Soil782|Soil782.peg.937)

136. MNXR135740_e
   Cadmium [extracellular space] => Cadmium [cytosol]

137. MNXR135739_e
   H+ [extracellular space] + Cadmium [cytosol] => H+ [cytosol] + Cadmium [extracellular space]
   Genes: Soil782|Soil782.peg.1179

138. MNXR101907_e
   Potassium [cytosol] + Sodium [extracellular space] => Sodium [cytosol] + Potassium [extracellular space]
   Genes: Soil782|Soil782.peg.2266

139. MNXR96822_e
   Co2+ [cytosol] + H+ [extracellular space] + Potassium [extracellular space] => H+ [cytosol] + Potassium [cytosol] + Co2+ [extracellular space]
   Genes: Soil782|Soil782.peg.1981 or Soil782|Soil782.peg.937 or (Soil782|Soil782.peg.1981 and Soil782|Soil782.peg.937)

140. MNXR96862_e
   H2O [cytosol] + ATP [cytosol] + Co2+ [extracellular space] => H+ [cytosol] + ADP [cytosol] + Phosphate [cytosol] + Co2+ [cytosol]
   Genes: Soil782|Soil782.peg.1721 or Soil782|Soil782.peg.3 or (Soil782|Soil782.peg.3 and Soil782|Soil782.peg.4)

141. MNXR96820_e
   Co2+ [cytosol] + H+ [extracellular space] => H+ [cytosol] + Co2+ [extracellular space]
   Genes: Soil782|Soil782.peg.1179

142. MNXR96821_e
   Co2+ [cytosol] <=> Co2+ [extracellular space]
   Genes: Soil782|Soil782.peg.1302

143. MNXR99507_e
   Fe2+ [cytosol] + H+ [extracellular space] + Potassium [extracellular space] => H+ [cytosol] + Potassium [cytosol] + Fe2+ [extracellular space]
   Genes: Soil782|Soil782.peg.1981 or Soil782|Soil782.peg.937 or (Soil782|Soil782.peg.1981 and Soil782|Soil782.peg.937)

144. MNXR99504_e
   H2O [cytosol] + ATP [cytosol] + Fe2+ [extracellular space] => H+ [cytosol] + Fe2+ [cytosol] + ADP [cytosol] + Phosphate [cytosol]
   Genes: Soil782|Soil782.peg.1608 or Soil782|Soil782.peg.233 or Soil782|Soil782.peg.478

145. MNXR99502_e
   H2O [cytosol] + GTP [cytosol] + Fe2+ [extracellular space] => H+ [cytosol] + Fe2+ [cytosol] + GDP [cytosol] + Phosphate [cytosol]
   Genes: Soil782|Soil782.peg.1608

146. MNXR100950_e
   Potassium [extracellular space] => Potassium [cytosol]
   Genes: Soil782|Soil782.peg.1505 or Soil782|Soil782.peg.1597

147. MNXR100951_e
   H+ [extracellular space] + Potassium [extracellular space] => H+ [cytosol] + Potassium [cytosol]
   Genes: Soil782|Soil782.peg.1598 or Soil782|Soil782.peg.88

148. MNXR138655_e
   Nickel [cytosol] + H+ [extracellular space] + Potassium [extracellular space] => H+ [cytosol] + Potassium [cytosol] + Nickel [extracellular space]
   Genes: Soil782|Soil782.peg.1981 or Soil782|Soil782.peg.937 or (Soil782|Soil782.peg.1981 and Soil782|Soil782.peg.937)

149. MNXR134803_e
   H2O [cytosol] + ATP [cytosol] + Nickel [extracellular space] => H+ [cytosol] + Nickel [cytosol] + ADP [cytosol] + Phosphate [cytosol]
   Genes: Soil782|Soil782.peg.1755 or Soil782|Soil782.peg.2625

150. MNXR135901_e
   Nickel [cytosol] + H+ [extracellular space] => H+ [cytosol] + Nickel [extracellular space]
   Genes: Soil782|Soil782.peg.1179

151. MNXR105279_e
   Zinc [cytosol] + H+ [extracellular space] + Potassium [extracellular space] => H+ [cytosol] + Potassium [cytosol] + Zinc [extracellular space]
   Genes: Soil782|Soil782.peg.1981 or Soil782|Soil782.peg.937 or (Soil782|Soil782.peg.1981 and Soil782|Soil782.peg.937)

152. MNXR105281_e
   H2O [cytosol] + ATP [cytosol] + Zinc [extracellular space] => H+ [cytosol] + Zinc [cytosol] + ADP [cytosol] + Phosphate [cytosol]
   Genes: Soil782|Soil782.peg.1887 or Soil782|Soil782.peg.3181 or Soil782|Soil782.peg.3252 or Soil782|Soil782.peg.981 or (Soil782|Soil782.peg.1886 and Soil782|Soil782.peg.3180)

153. MNXR105278_e
   Zinc [cytosol] + H+ [extracellular space] => H+ [cytosol] + Zinc [extracellular space]
   Genes: Soil782|Soil782.peg.1179

154. MNXR96136_c
   ADP [cytosol] + Phosphate [cytosol] + 4 H+ [extracellular space] <=> 3 H+ [cytosol] + H2O [cytosol] + ATP [cytosol]
   Genes: Soil782|Soil782.peg.1931 and Soil782|Soil782.peg.1930 and Soil782|Soil782.peg.1929 and Soil782|Soil782.peg.1927 and Soil782|Soil782.peg.1928 and Soil782|Soil782.peg.1923

155. MNXR138190_c
   6 H+ [cytosol] + 0.5 O2 [cytosol] + 2 Cytochrome c2 plus [cytosol] <=> H2O [cytosol] + 4 H+ [extracellular space] + 2 Ferricytochrome c C42H52FeN8O6S2 [cytosol]
   Genes: Soil782|Soil782.peg.2772 and Soil782|Soil782.peg.2765 and Soil782|Soil782.peg.2766

156. MNXR96965_e
   2 H+ [cytosol] + Ubiquinol [cytosol] + 2 Ferricytochrome c C42H52FeN8O6S2 [cytosol] => Ubiquinone [cytosol] + 2 H+ [extracellular space] + 2 Ferrocytochrome c C42H53FeN8O6S2 [cytosol]
   Genes: Soil782|Soil782.peg.2769 and Soil782|Soil782.peg.2770 and Soil782|Soil782.peg.2771

157. export_MNXM10881
   carbon monoxide [cytosol] => MNXM10881 [extracellular space]

158. export_MNXM11
   Diphosphate [cytosol] => PPi [extracellular space]

159. export_MNXM1231
   formamide [cytosol] => MNXM1231 [extracellular space]

160. export_MNXM132
   Dimethylallyl diphosphate [cytosol] => MNXM132 [extracellular space]

161. export_MNXM13
   CO2 [cytosol] => CO2 [extracellular space]

162. export_MNXM146119
   Ammonium hydroxide [cytosol] => MNXM146119 [extracellular space]

163. export_MNXM15
   Ammonium [cytosol] => Ammonium [extracellular space]

164. export_MNXM1617
   1-Pyrroline-5-carboxylate [cytosol] => MNXM1617 [extracellular space]

165. export_MNXM195
   H2 [cytosol] => MNXM195 [extracellular space]

166. export_MNXM1984
   Iminoglycine [cytosol] => MNXM1984 [extracellular space]

167. export_MNXM1
   H+ [cytosol] => H+ [extracellular space]

168. export_MNXM249
   Protoheme [cytosol] => Protoheme [extracellular space]

169. export_MNXM280
   Acetyl phosphate [cytosol] => MNXM280 [extracellular space]

170. export_MNXM291
   Oxalate [cytosol] => MNXM291 [extracellular space]

171. export_MNXM310
   Methylglyoxal [cytosol] => MNXM310 [extracellular space]

172. export_MNXM322
   thiamine [cytosol] => MNXM322 [extracellular space]

173. export_MNXM34
   Farnesyl diphosphate [cytosol] => MNXM34 [extracellular space]

174. export_MNXM356
   Propionate [cytosol] => MNXM356 [extracellular space]

175. export_MNXM377
   Indole [cytosol] => MNXM377 [extracellular space]

176. export_MNXM438
   trans-cinnamate [cytosol] => MNXM438 [extracellular space]

177. export_MNXM458
   butanoate [cytosol] => MNXM458 [extracellular space]

178. export_MNXM475
   2-Hydroxy-3-oxopropanoate [cytosol] => MNXM475 [extracellular space]

179. export_MNXM493
   3 Aminopropanal [cytosol] => MNXM493 [extracellular space]

180. export_MNXM4
   O2 [cytosol] => O2 [extracellular space]

181. export_MNXM555
   Quinolinate [cytosol] => MNXM555 [extracellular space]

182. export_MNXM6396
   propan-1-ol [cytosol] => MNXM6396 [extracellular space]

183. export_MNXM652
   methanethiol [cytosol] => MNXM652 [extracellular space]

184. export_MNXM770
   2 5 Dioxopentanoate [cytosol] => MNXM770 [extracellular space]

185. export_MNXM789
   2-deoxy-alpha-D-ribose 1-phosphate [cytosol] => MNXM789 [extracellular space]

186. export_MNXM97048
   (4R)-4-hydroxy-2-oxoglutarate [cytosol] => MNXM97048 [extracellular space]

187. export_MNXM9
   Phosphate [cytosol] => Phosphate [extracellular space]

188. MNXR95212_e
   Acetaldehyde [extracellular space] <=> Acetaldehyde [cytosol]
   Genes: none (spontaneous)

189. export_MNXM75
   Acetaldehyde [cytosol] => Acetaldehyde [extracellular space]

190. MNXR95429_e
   H+ [extracellular space] + Acetate [extracellular space] <=> H+ [cytosol] + Acetate [cytosol]
   Genes: Soil782|Soil782.peg.2222

191. MNXR95430_e
   Acetate [extracellular space] + Sodium [extracellular space] <=> Acetate [cytosol] + Sodium [cytosol]
   Genes: Soil782|Soil782.peg.2222

192. export_MNXM26
   Acetate [cytosol] => Acetate [extracellular space]

193. MNXR95424_e
   H2O [cytosol] + ATP [cytosol] + R Acetoin C4H8O2 [extracellular space] => H+ [cytosol] + R Acetoin C4H8O2 [cytosol] + ADP [cytosol] + Phosphate [cytosol]
   Genes: Soil782|Soil782.peg.2003 and Soil782|Soil782.peg.2004 and Soil782|Soil782.peg.863

194. MNXR95425_e
   H2O [cytosol] + ATP [cytosol] + R Acetoin C4H8O2 [cytosol] => H+ [cytosol] + ADP [cytosol] + Phosphate [cytosol] + R Acetoin C4H8O2 [extracellular space]
   Genes: Soil782|Soil782.peg.2003 and Soil782|Soil782.peg.2004 and Soil782|Soil782.peg.863

195. MNXR95703_e
   H2O [cytosol] + ATP [cytosol] + L-Alanine [extracellular space] => H+ [cytosol] + L-Alanine [cytosol] + ADP [cytosol] + Phosphate [cytosol]
   Genes: Soil782|Soil782.peg.1387 and Soil782|Soil782.peg.1388 and Soil782|Soil782.peg.1390

196. export_MNXM32
   L-Alanine [cytosol] => L-Alanine [extracellular space]

197. MNXR95692_e
   Sodium [extracellular space] + L-Alanine [extracellular space] => Sodium [cytosol] + L-Alanine [cytosol]
   Genes: Soil782|Soil782.peg.3034

198. MNXR126447_e
   H2O [cytosol] + ATP [cytosol] + L-Arabinose [extracellular space] => H+ [cytosol] + L-Arabinose [cytosol] + ADP [cytosol] + Phosphate [cytosol]
   Genes: Soil782|Soil782.peg.1802 or Soil782|Soil782.peg.736 or (Soil782|Soil782.peg.735 and Soil782|Soil782.peg.806)

199. MNXR126355_e
   L-Arabinose [cytosol] + H+ [extracellular space] => H+ [cytosol] + L-Arabinose [extracellular space]
   Genes: Soil782|Soil782.peg.2134

200. MNXR96074_e
   H+ [extracellular space] + Arsenate [extracellular space] <=> H+ [cytosol] + Arsenate [cytosol]
   Genes: Soil782|Soil782.peg.1142

201. MNXR96075_e
   Arsenate [cytosol] + Sodium [extracellular space] => Sodium [cytosol] + Arsenate [extracellular space]
   Genes: Soil782|Soil782.peg.2954

202. MNXR96227_e
   H2O [cytosol] + ATP [cytosol] + Bicarbonate [extracellular space] => H+ [cytosol] + Bicarbonate [cytosol] + ADP [cytosol] + Phosphate [cytosol]
   Genes: Soil782|Soil782.peg.1296 and Soil782|Soil782.peg.181

203. export_MNXM60
   Bicarbonate [cytosol] => Bicarbonate [extracellular space]

204. MNXR96908_e
   Gamma-butyrobetaine [cytosol] + L-Carnitine [extracellular space] => L-Carnitine [cytosol] + Gamma-butyrobetaine [extracellular space]

205. MNXR100052_e
   H2O [cytosol] + ATP [cytosol] + Gamma-butyrobetaine [extracellular space] => H+ [cytosol] + Gamma-butyrobetaine [cytosol] + ADP [cytosol] + Phosphate [cytosol]
   Genes: Soil782|Soil782.peg.2542 and Soil782|Soil782.peg.2543

206. MNXR96912_e
   H2O [cytosol] + ATP [cytosol] + Chromate [extracellular space] => H+ [cytosol] + Chromate [cytosol] + ADP [cytosol] + Phosphate [cytosol]
   Genes: Soil782|Soil782.peg.2067

207. MNXR96913_e
   Chromate [cytosol] + H+ [extracellular space] => H+ [cytosol] + Chromate [extracellular space]

208. MNXR96952_e
   H2O [cytosol] + ATP [cytosol] + Cu2+ [extracellular space] => H+ [cytosol] + Cu2+ [cytosol] + ADP [cytosol] + Phosphate [cytosol]
   Genes: Soil782|Soil782.peg.916

209. MNXR96950_e
   H2O [cytosol] + ATP [cytosol] + Cu2+ [cytosol] => H+ [cytosol] + ADP [cytosol] + Phosphate [cytosol] + Cu2+ [extracellular space]
   Genes: Soil782|Soil782.peg.536 or Soil782|Soil782.peg.915 or Soil782|Soil782.peg.916

210. MNXR95934_e
   H2O [cytosol] + ATP [cytosol] + D Arabinose C5H10O5 [extracellular space] => H+ [cytosol] + D Arabinose C5H10O5 [cytosol] + ADP [cytosol] + Phosphate [cytosol]
   Genes: Soil782|Soil782.peg.1802

211. MNXR97149_e
   D Arabinose C5H10O5 [cytosol] + H+ [extracellular space] => H+ [cytosol] + D Arabinose C5H10O5 [extracellular space]
   Genes: Soil782|Soil782.peg.3075

212. MNXR138207_e
   H+ [extracellular space] + 2-Dehydro-3-deoxy-D-gluconate [extracellular space] <=> H+ [cytosol] + 2-Dehydro-3-deoxy-D-gluconate [cytosol]

213. export_MNXM440
   2-Dehydro-3-deoxy-D-gluconate [cytosol] => 2-Dehydro-3-deoxy-D-gluconate [extracellular space]

214. MNXR99525_e
   H2O [cytosol] + ATP [cytosol] + Fe3+ [extracellular space] => H+ [cytosol] + Fe3+ [cytosol] + ADP [cytosol] + Phosphate [cytosol]
   Genes: Soil782|Soil782.peg.3181 or Soil782|Soil782.peg.478

215. export_MNXM196
   Fe3+ [cytosol] => Fe3+ [extracellular space]

216. MNXR99513_e
   H2O [cytosol] + GTP [cytosol] + Fe3+ [extracellular space] => H+ [cytosol] + Fe3+ [cytosol] + GDP [cytosol] + Phosphate [cytosol]
   Genes: Soil782|Soil782.peg.1608

217. MNXR99621_e
   H+ [extracellular space] + Formate [extracellular space] => H+ [cytosol] + Formate [cytosol]
   Genes: Soil782|Soil782.peg.1067

218. MNXR99620_e_2
   Formate [cytosol] => Formate [extracellular space]
   Genes: Soil782|Soil782.peg.1067

219. export_MNXM39
   Formate [cytosol] => Formate [extracellular space]

220. MNXR138359_e
   Phosphoenolpyruvate [cytosol] + D-Fructose [extracellular space] => D-Fructose 1-phosphate [cytosol] + Pyruvate [cytosol]
   Genes: Soil782|Soil782.peg.1154 or Soil782|Soil782.peg.1155 or Soil782|Soil782.peg.1241 or (Soil782|Soil782.peg.1155 and Soil782|Soil782.peg.1241)

221. MNXR138362_e
   H+ [extracellular space] + D-Fructose [extracellular space] => H+ [cytosol] + D-Fructose [cytosol]
   Genes: Soil782|Soil782.peg.2236

222. export_MNXM1380
   D-Fructose [cytosol] => D-Fructose [extracellular space]

223. MNXR100023_e
   H2O [cytosol] + ATP [cytosol] + D-Galactose [extracellular space] => H+ [cytosol] + D-Galactose [cytosol] + ADP [cytosol] + Phosphate [cytosol]
   Genes: Soil782|Soil782.peg.1802 or (Soil782|Soil782.peg.514 and Soil782|Soil782.peg.515)

224. export_MNXM390
   D-Galactose [cytosol] => D-Galactose [extracellular space]

225. MNXR100299_e
   H2O [cytosol] + ATP [cytosol] + L-Glutamate [extracellular space] => H+ [cytosol] + ADP [cytosol] + L-Glutamate [cytosol] + Phosphate [cytosol]
   Genes: (Soil782|Soil782.peg.165 and Soil782|Soil782.peg.166) or (Soil782|Soil782.peg.422 and Soil782|Soil782.peg.425)

226. MNXR100300_e
   H+ [extracellular space] + L-Glutamate [extracellular space] <=> H+ [cytosol] + L-Glutamate [cytosol]
   Genes: Soil782|Soil782.peg.2309

227. export_MNXM89557
   L-Glutamate [cytosol] => L-Glutamate [extracellular space]

228. MNXR100285_e
   Sodium [extracellular space] + L-Glutamate [extracellular space] => Sodium [cytosol] + L-Glutamate [cytosol]
   Genes: Soil782|Soil782.peg.2309

229. MNXR100367_e
   H2O [cytosol] + ATP [cytosol] + Glycine [extracellular space] => H+ [cytosol] + Glycine [cytosol] + ADP [cytosol] + Phosphate [cytosol]
   Genes: Soil782|Soil782.peg.425 or (Soil782|Soil782.peg.2459 and Soil782|Soil782.peg.2460 and Soil782|Soil782.peg.2461 and Soil782|Soil782.peg.2462 and Soil782|Soil782.peg.2463)

230. MNXR100351_c
   Sodium [extracellular space] + Glycine [extracellular space] <=> Sodium [cytosol] + Glycine [cytosol]
   Genes: Soil782|Soil782.peg.3034

231. export_MNXM29
   Glycine [cytosol] => Glycine [extracellular space]

232. MNXR100320_e
   H2O [cytosol] + ATP [cytosol] + Glycerol 3-phosphate [extracellular space] => H+ [cytosol] + Glycerol 3-phosphate [cytosol] + ADP [cytosol] + Phosphate [cytosol]
   Genes: Soil782|Soil782.peg.806 or (Soil782|Soil782.peg.2583 and Soil782|Soil782.peg.516) or (Soil782|Soil782.peg.3079 and Soil782|Soil782.peg.3265 and Soil782|Soil782.peg.805)

233. export_MNXM66
   Glycerol 3-phosphate [cytosol] => Glycerol 3-phosphate [extracellular space]

234. MNXR100447_e
   H2O [cytosol] + ATP [cytosol] + Reduced glutathione [cytosol] => H+ [cytosol] + ADP [cytosol] + Phosphate [cytosol] + Reduced glutathione [extracellular space]

235. MNXR100448_e
   H2O [cytosol] + ATP [cytosol] + Reduced glutathione [extracellular space] => H+ [cytosol] + Reduced glutathione [cytosol] + ADP [cytosol] + Phosphate [cytosol]
   Genes: Soil782|Soil782.peg.409 or (Soil782|Soil782.peg.409 and Soil782|Soil782.peg.62) or (Soil782|Soil782.peg.409 and Soil782|Soil782.peg.60 and Soil782|Soil782.peg.62)

236. MNXR100494_e
   Hydrogen sulfide [extracellular space] <=> Hydrogen sulfide [cytosol]
   Genes: none (spontaneous)

237. export_MNXM89582
   Hydrogen sulfide [cytosol] => Hydrogen sulfide [extracellular space]

238. MNXR100846_e
   H2O [cytosol] + ATP [cytosol] + Myo-Inositol [extracellular space] => H+ [cytosol] + Myo-Inositol [cytosol] + ADP [cytosol] + Phosphate [cytosol]
   Genes: Soil782|Soil782.peg.532 and Soil782|Soil782.peg.533

239. MNXR100841_e
   H+ [extracellular space] + Myo-Inositol [extracellular space] <=> H+ [cytosol] + Myo-Inositol [cytosol]

240. export_MNXM127
   Myo-Inositol [cytosol] => Myo-Inositol [extracellular space]

241. MNXR101024_e
   H2O [cytosol] + ATP [cytosol] + Lactose [extracellular space] => H+ [cytosol] + Lactose [cytosol] + ADP [cytosol] + Phosphate [cytosol]
   Genes: (Soil782|Soil782.peg.3143 and Soil782|Soil782.peg.805) or (Soil782|Soil782.peg.717 and Soil782|Soil782.peg.718 and Soil782|Soil782.peg.720)

242. MNXR101026_e
   Lactose [cytosol] + H+ [extracellular space] => H+ [cytosol] + Lactose [extracellular space]
   Genes: Soil782|Soil782.peg.2134

243. MNXR101265_e
   H2O [cytosol] + ATP [cytosol] + L-Lysine [extracellular space] => H+ [cytosol] + ADP [cytosol] + L-Lysine [cytosol] + Phosphate [cytosol]
   Genes: Soil782|Soil782.peg.1721 or Soil782|Soil782.peg.425

244. MNXR101267_e
   L-Lysine [cytosol] + H+ [extracellular space] => H+ [cytosol] + L-Lysine [extracellular space]
   Genes: Soil782|Soil782.peg.2326

245. MNXR101269_e
   L-Lysine [extracellular space] <=> L-Lysine [cytosol]
   Genes: Soil782|Soil782.peg.787

246. MNXR101362_e
   H2O [cytosol] + ATP [cytosol] + Maltose [extracellular space] => H+ [cytosol] + Maltose [cytosol] + ADP [cytosol] + Phosphate [cytosol]
   Genes: Soil782|Soil782.peg.516 or Soil782|Soil782.peg.534 or (Soil782|Soil782.peg.1860 and Soil782|Soil782.peg.1861) or (Soil782|Soil782.peg.2067 and Soil782|Soil782.peg.515) or (Soil782|Soil782.peg.2583 and Soil782|Soil782.peg.516) or (Soil782|Soil782.peg.514 and Soil782|Soil782.peg.515) or (Soil782|Soil782.peg.514 and Soil782|Soil782.peg.516) or (Soil782|Soil782.peg.462 and Soil782|Soil782.peg.463 and Soil782|Soil782.peg.464)

247. export_MNXM165
   Maltose [cytosol] => Maltose [extracellular space]

248. MNXR101363_e
   Phosphoenolpyruvate [cytosol] + Maltose [extracellular space] => Pyruvate [cytosol] + Maltose 6'-phosphate [cytosol]
   Genes: Soil782|Soil782.peg.1241

249. MNXR138568_e
   H2O [cytosol] + ATP [cytosol] + Maltopentaose [extracellular space] => H+ [cytosol] + ADP [cytosol] + Phosphate [cytosol] + Maltopentaose [cytosol]
   Genes: Soil782|Soil782.peg.2067 and Soil782|Soil782.peg.515

250. export_MNXM61032
   Maltopentaose [cytosol] => Maltopentaose [extracellular space]

251. MNXR101360_e
   H2O [cytosol] + ATP [cytosol] + Maltotetraose [extracellular space] => H+ [cytosol] + Maltotetraose [cytosol] + ADP [cytosol] + Phosphate [cytosol]
   Genes: (Soil782|Soil782.peg.2067 and Soil782|Soil782.peg.515) or (Soil782|Soil782.peg.514 and Soil782|Soil782.peg.515)

252. export_MNXM5663
   Maltotetraose [cytosol] => Maltotetraose [extracellular space]

253. MNXR138586_e
   H2O [cytosol] + ATP [cytosol] + Melibiose [extracellular space] => H+ [cytosol] + ADP [cytosol] + Melibiose [cytosol] + Phosphate [cytosol]
   Genes: Soil782|Soil782.peg.514 and Soil782|Soil782.peg.515

254. MNXR138588_e
   Melibiose [cytosol] + H+ [extracellular space] => H+ [cytosol] + Melibiose [extracellular space]
   Genes: Soil782|Soil782.peg.2134

255. MNXR101505_e
   H2O [cytosol] + ATP [cytosol] + Magnesium [extracellular space] => H+ [cytosol] + Magnesium [cytosol] + ADP [cytosol] + Phosphate [cytosol]
   Genes: Soil782|Soil782.peg.436

256. MNXR101507_e
   Magnesium [cytosol] <=> Magnesium [extracellular space]
   Genes: Soil782|Soil782.peg.1302

257. MNXR101669_e
   Mn2+ [cytosol] + H+ [extracellular space] => H+ [cytosol] + Mn2+ [extracellular space]
   Genes: Soil782|Soil782.peg.1179

258. MNXR101680_e
   H2O [cytosol] + ATP [cytosol] + Mn2+ [extracellular space] => H+ [cytosol] + Mn2+ [cytosol] + ADP [cytosol] + Phosphate [cytosol]
   Genes: Soil782|Soil782.peg.1764 or Soil782|Soil782.peg.1887 or Soil782|Soil782.peg.3181 or (Soil782|Soil782.peg.1886 and Soil782|Soil782.peg.3180)

259. MNXR101681_e
   H+ [extracellular space] + Mn2+ [extracellular space] => H+ [cytosol] + Mn2+ [cytosol]
   Genes: Soil782|Soil782.peg.1867 and Soil782|Soil782.peg.1868 and Soil782|Soil782.peg.1869

260. MNXR103092_e
   H+ [extracellular space] + Propionate (n-C3:0) [extracellular space] => H+ [cytosol] + Propionate (n-C3:0) [cytosol]
   Genes: Soil782|Soil782.peg.2222

261. export_MNXM162260
   Propionate (n-C3:0) [cytosol] => Propionate (n-C3:0) [extracellular space]

262. MNXR103093_e
   Propionate (n-C3:0) [extracellular space] + Sodium [extracellular space] => Propionate (n-C3:0) [cytosol] + Sodium [cytosol]
   Genes: Soil782|Soil782.peg.2222

263. MNXR103210_e
   H2O [cytosol] + ATP [cytosol] + L-Proline [extracellular space] => H+ [cytosol] + L-Proline [cytosol] + ADP [cytosol] + Phosphate [cytosol]
   Genes: (Soil782|Soil782.peg.1764 and Soil782|Soil782.peg.2542) or (Soil782|Soil782.peg.2544 and Soil782|Soil782.peg.659) or (Soil782|Soil782.peg.392 and Soil782|Soil782.peg.393 and Soil782|Soil782.peg.394 and Soil782|Soil782.peg.395)

264. MNXR103211_e
   H+ [extracellular space] + L-Proline [extracellular space] <=> H+ [cytosol] + L-Proline [cytosol]
   Genes: Soil782|Soil782.peg.1230 or Soil782|Soil782.peg.3066 or Soil782|Soil782.peg.673

265. MNXR103213_c
   L-Proline [cytosol] <=> L-Proline [extracellular space]
   Genes: Soil782|Soil782.peg.1230 or Soil782|Soil782.peg.1964

266. MNXR103197_e
   L-Proline [extracellular space] + Sodium [extracellular space] => L-Proline [cytosol] + Sodium [cytosol]
   Genes: Soil782|Soil782.peg.673

267. MNXR104034_e
   H2O [cytosol] + ATP [cytosol] + D-Ribose [extracellular space] => H+ [cytosol] + D-Ribose [cytosol] + ADP [cytosol] + Phosphate [cytosol]
   Genes: Soil782|Soil782.peg.600 or (Soil782|Soil782.peg.1802 and Soil782|Soil782.peg.1803) or (Soil782|Soil782.peg.1207 and Soil782|Soil782.peg.1209 and Soil782|Soil782.peg.1802) or (Soil782|Soil782.peg.462 and Soil782|Soil782.peg.463 and Soil782|Soil782.peg.464) or (Soil782|Soil782.peg.600 and Soil782|Soil782.peg.601 and Soil782|Soil782.peg.602)

268. MNXR104035_e
   H2O [cytosol] + D-Ribose [cytosol] + ATP [cytosol] => H+ [cytosol] + ADP [cytosol] + Phosphate [cytosol] + D-Ribose [extracellular space]
   Genes: Soil782|Soil782.peg.600 and Soil782|Soil782.peg.601 and Soil782|Soil782.peg.602

269. export_MNXM242
   D-Ribose [cytosol] => D-Ribose [extracellular space]

270. MNXR104494_e
   H2O [cytosol] + ATP [cytosol] + Spermidine [extracellular space] => H+ [cytosol] + Spermidine [cytosol] + ADP [cytosol] + Phosphate [cytosol]
   Genes: Soil782|Soil782.peg.1286 or Soil782|Soil782.peg.2067 or Soil782|Soil782.peg.2497

271. MNXR104497_e
   Spermidine [cytosol] + H+ [extracellular space] => H+ [cytosol] + Spermidine [extracellular space]
   Genes: Soil782|Soil782.peg.2081

272. MNXR104622_e
   H+ [extracellular space] + Succinate [extracellular space] <=> H+ [cytosol] + Succinate [cytosol]
   Genes: Soil782|Soil782.peg.1496 or Soil782|Soil782.peg.2309

273. MNXR138840_e
   Succinate [cytosol] + Plastoquinone [extracellular space] => Fumarate [cytosol] + Plastoquinol [extracellular space]
   Genes: Soil782|Soil782.peg.1630

274. export_MNXM25
   Succinate [cytosol] => Succinate [extracellular space]

275. MNXR138842_e
   Phosphoenolpyruvate [cytosol] + Sucrose [extracellular space] => Pyruvate [cytosol] + Sucrose 6-phosphate [cytosol]
   Genes: Soil782|Soil782.peg.1241

276. MNXR104639_e
   H2O [cytosol] + ATP [cytosol] + Sucrose [extracellular space] => H+ [cytosol] + Sucrose [cytosol] + ADP [cytosol] + Phosphate [cytosol]
   Genes: Soil782|Soil782.peg.1195 and Soil782|Soil782.peg.1196 and Soil782|Soil782.peg.1197

277. export_MNXM167
   Sucrose [cytosol] => Sucrose [extracellular space]

278. MNXR104849_e
   H2O [cytosol] + ATP [cytosol] + L-Threonine [extracellular space] => H+ [cytosol] + L-Threonine [cytosol] + ADP [cytosol] + Phosphate [cytosol]
   Genes: Soil782|Soil782.peg.1387 and Soil782|Soil782.peg.1388 and Soil782|Soil782.peg.1390

279. MNXR104851_e
   L-Threonine [cytosol] + H+ [extracellular space] => H+ [cytosol] + L-Threonine [extracellular space]
   Genes: Soil782|Soil782.peg.619

280. MNXR104850_e
   H+ [extracellular space] + L-Threonine [extracellular space] <=> H+ [cytosol] + L-Threonine [cytosol]
   Genes: Soil782|Soil782.peg.3000

281. MNXR138881_e
   H2O [cytosol] + ATP [cytosol] + Trehalose [extracellular space] => H+ [cytosol] + ADP [cytosol] + Phosphate [cytosol] + Trehalose [cytosol]
   Genes: (Soil782|Soil782.peg.514 and Soil782|Soil782.peg.516) or (Soil782|Soil782.peg.462 and Soil782|Soil782.peg.463 and Soil782|Soil782.peg.464)

282. export_MNXM87661
   Trehalose [cytosol] => Trehalose [extracellular space]

283. MNXR138882_e
   Phosphoenolpyruvate [cytosol] + Trehalose [extracellular space] => Pyruvate [cytosol] + Alpha,alpha'-Trehalose 6-phosphate [cytosol]
   Genes: Soil782|Soil782.peg.1241

284. MNXR105148_e
   H+ [extracellular space] + Uracil [extracellular space] => H+ [cytosol] + Uracil [cytosol]
   Genes: Soil782|Soil782.peg.1092

285. export_MNXM158
   Uracil [cytosol] => Uracil [extracellular space]

286. MNXR115654_e
   H2O [cytosol] + ATP [cytosol] + D-Xylose [extracellular space] => H+ [cytosol] + ADP [cytosol] + Phosphate [cytosol] + D-Xylose [cytosol]
   Genes: (Soil782|Soil782.peg.1802 and Soil782|Soil782.peg.601) or (Soil782|Soil782.peg.1281 and Soil782|Soil782.peg.1283 and Soil782|Soil782.peg.2505) or (Soil782|Soil782.peg.462 and Soil782|Soil782.peg.463 and Soil782|Soil782.peg.464)

287. export_MNXM90941
   D-Xylose [cytosol] => D-Xylose [extracellular space]

288. MNXR142139_c
   H2O [cytosol] + ATP [cytosol] + Amylotriose [extracellular space] => H+ [cytosol] + ADP [cytosol] + Phosphate [cytosol] + Amylotriose [cytosol]
   Genes: Soil782|Soil782.peg.515 or (Soil782|Soil782.peg.462 and Soil782|Soil782.peg.514 and Soil782|Soil782.peg.464 and Soil782|Soil782.peg.2581) or Soil782|Soil782.peg.516

289. export_MNXM722790
   Amylotriose [cytosol] => Amylotriose [extracellular space]